A KEGG organism pathway
Organism: Cupriavidus necator N-1 (Prokaryotes > Bacteria > Betaproteobacteria > Cupriavidus) (part 3 of 3)
Derived from the reference map by orthology, which does not show that the pathway is active here.

## Further reactions
* Phosphatidylethanolamine <=> 1,2-Diacyl-sn-glycerol. Phosphatidylethanolamine + H2O <=> 1,2-Diacyl-sn-glycerol + Ethanolamine phosphate (R02052, EC 3.1.4.3). Catalysed by phospholipase C: plcN1, plcN2, plcN3.
* ADP <=> ATP. ATP + NDP <=> ADP + Nucleoside triphosphate (R00331, EC 2.7.4.6). Catalysed by nucleoside-diphosphate kinase: ndk (CNE_1c22780).
* L-Glutamate 5-semialdehyde <=> L-Glutamyl 5-phosphate. L-Glutamate 5-semialdehyde + Orthophosphate + NADP+ <=> L-Glutamyl 5-phosphate + NADPH + H+ (R03313, EC 1.2.1.41). Catalysed by glutamate-5-semialdehyde dehydrogenase: proA (CNE_1c30930).
* N-Acetyl-L-glutamate 5-semialdehyde <=> N-Acetyl-L-glutamate 5-phosphate. N-Acetyl-L-glutamate 5-semialdehyde + Orthophosphate + NADP+ <=> N-Acetyl-L-glutamate 5-phosphate + NADPH + H+ (R03443, EC 1.2.1.38). Catalysed by N-acetyl-gamma-glutamyl-phosphate reductase: argC (CNE_1c02080), argC (CNE_2c03520).
* S-Adenosylmethioninamine + Putrescine <=> Spermidine. S-Adenosylmethioninamine + Putrescine <=> 5'-Methylthioadenosine + Spermidine (R01920, EC 2.5.1.16). Catalysed by spermidine synthase: speE2 (CNE_1c25300), speE (CNE_BB1p10700).
* L-Ornithine <=> L-Proline. L-Ornithine <=> L-Proline + Ammonia (R00671, EC 4.3.1.12). Catalysed by ornithine cyclodeaminase: arcB1 (CNE_1c06810).
* sn-Glycerol 3-phosphate <=> Glycerone phosphate. sn-Glycerol 3-phosphate + NAD+ <=> Glycerone phosphate + NADH + H+ (R00842, EC 1.1.1.94). Catalysed by glycerol-3-phosphate dehydrogenase (NAD(P)+): gpsA (CNE_1c03520).
* sn-Glycerol 3-phosphate <=> Glycerone phosphate. sn-Glycerol 3-phosphate + NADP+ <=> Glycerone phosphate + NADPH + H+ (R00844, EC 1.1.1.94). Catalysed by glycerol-3-phosphate dehydrogenase (NAD(P)+): gpsA.
* sn-Glycerol 3-phosphate <=> Glycerone phosphate. sn-Glycerol 3-phosphate + FAD <=> Glycerone phosphate + FADH2 (R00848, EC 1.1.5.3). Catalysed by glycerol-3-phosphate dehydrogenase: glpD (CNE_1c23930), glpD (CNE_2c11730).
* sn-Glycerol 3-phosphate <=> 1-Acyl-sn-glycerol 3-phosphate. Acyl phosphate + sn-Glycerol 3-phosphate <=> 1-Acyl-sn-glycerol 3-phosphate + Orthophosphate (R12241, EC 2.3.1.275). Catalysed by acyl phosphate:glycerol-3-phosphate acyltransferase: plsY (CNE_1c06140).
* D-Ribulose 5-phosphate <=> D-Xylulose 5-phosphate (R01529, EC 5.1.3.1). Catalysed by ribulose-phosphate 3-epimerase: cbbE (CNE_1c32540), cbbE (CNE_2c13490).
* 3-Methoxy-4-hydroxy-5-polyprenylbenzoate <=> 2-Polyprenyl-6-methoxyphenol. 3-Methoxy-4-hydroxy-5-polyprenylbenzoate <=> 2-Polyprenyl-6-methoxyphenol + CO2 (R08772, EC 4.1.1.130). Catalysed by 4-hydroxy-3-methoxy-5-polyprenylbenzoate decarboxylase: CNE_1c10850.
* 2-Polyprenyl-6-methoxyphenol <=> 2-Polyprenyl-6-methoxy-1,4-benzoquinone. 2-Polyprenyl-6-methoxyphenol + Oxygen <=> 2-Polyprenyl-6-methoxy-1,4-benzoquinone + H2O (R08773, EC 1.14.13.-). Catalysed by 2-octaprenyl-6-methoxyphenol hydroxylase: ubiH.
* 2-Polyprenyl-6-methoxy-1,4-benzoquinone <=> 2-Polyprenyl-3-methyl-6-methoxy-1,4-benzoquinone. 2-Polyprenyl-6-methoxy-1,4-benzoquinone + S-Adenosyl-L-methionine <=> 2-Polyprenyl-3-methyl-6-methoxy-1,4-benzoquinone + S-Adenosyl-L-homocysteine (R08774). Catalysed by demethylmenaquinone methyltransferase / 2-methoxy-6-polyprenyl-1,4-benzoquinol methylase: ubiE.
* 2-Polyprenyl-3-methyl-6-methoxy-1,4-benzoquinone <=> 2-Polyprenyl-3-methyl-5-hydroxy-6-methoxy-1,4-benzoquinone. 2-Polyprenyl-3-methyl-6-methoxy-1,4-benzoquinone + Reduced acceptor + Oxygen <=> 2-Polyprenyl-3-methyl-5-hydroxy-6-methoxy-1,4-benzoquinone + Acceptor + H2O (R08775, EC 1.14.13.-). Catalysed by 3-demethoxyubiquinol 3-hydroxylase: coq.
* D-Fructose 1,6-bisphosphate <=> Glycerone phosphate + D-Glyceraldehyde 3-phosphate (R01068, EC 4.1.2.13). Catalysed by fructose-bisphosphate aldolase, class I: fbaB (CNE_2c03050); fructose-bisphosphate aldolase, class II: fbaB (CNE_1c05950), cbbA (CNE_2c13420).
* D-Glyceraldehyde 3-phosphate <=> Glycerone phosphate (R01015, EC 5.3.1.1). Catalysed by triosephosphate isomerase (TIM): tpiA (CNE_1c09900).
* D-Glyceraldehyde 3-phosphate <=> 3-Phospho-D-glyceroyl phosphate. D-Glyceraldehyde 3-phosphate + Orthophosphate + NAD+ <=> 3-Phospho-D-glyceroyl phosphate + NADH + H+ (R01061, EC 1.2.1.12). Catalysed by glyceraldehyde 3-phosphate dehydrogenase (phosphorylating): gapA (CNE_1c31020), cbbG (CNE_2c13440).
* D-Glyceraldehyde 3-phosphate + D-Fructose 6-phosphate <=> D-Erythrose 4-phosphate + D-Xylulose 5-phosphate. D-Fructose 6-phosphate + D-Glyceraldehyde 3-phosphate <=> D-Erythrose 4-phosphate + D-Xylulose 5-phosphate (R01067, EC 2.2.1.1). Catalysed by transketolase: tktA (CNE_1c31030), cbbT (CNE_2c13460), CNE_BB1p07970, CNE_BB1p07980.
* D-Glyceraldehyde 3-phosphate + Sedoheptulose 7-phosphate <=> D-Xylulose 5-phosphate + D-Ribose 5-phosphate. Sedoheptulose 7-phosphate + D-Glyceraldehyde 3-phosphate <=> D-Ribose 5-phosphate + D-Xylulose 5-phosphate (R01641, EC 2.2.1.1). Catalysed by transketolase: tktA, cbbT, CNE_BB1p07970, CNE_BB1p07980.
* D-Ribose 5-phosphate <=> 5-Phospho-alpha-D-ribose 1-diphosphate. ATP + D-Ribose 5-phosphate <=> AMP + 5-Phospho-alpha-D-ribose 1-diphosphate (R01049, EC 2.7.6.1). Catalysed by ribose-phosphate pyrophosphokinase: prs (CNE_1c03890).
* D-Ribose 5-phosphate <=> D-Ribulose 5-phosphate (R01056, EC 5.3.1.6). Catalysed by ribose 5-phosphate isomerase A: tal (CNE_1c22550).
* D-Glyceraldehyde 3-phosphate + Sedoheptulose 7-phosphate <=> D-Erythrose 4-phosphate + D-Fructose 6-phosphate. Sedoheptulose 7-phosphate + D-Glyceraldehyde 3-phosphate <=> D-Erythrose 4-phosphate + D-Fructose 6-phosphate (R08575, EC 2.2.1.2). Catalysed by transaldolase: rpiA (CNE_1c22560).
* D-Fructose 6-phosphate <=> D-Fructose 1,6-bisphosphate. D-Fructose 1,6-bisphosphate + H2O <=> D-Fructose 6-phosphate + Orthophosphate (R00762, EC 3.1.3.11). Catalysed by fructose-1,6-bisphosphatase I / sedoheptulose-1,7-bisphosphatase: cbbF (CNE_2c13480); fructose-1,6-bisphosphatase I: fbp (CNE_1c09420).
* L-2-Aminoadipate <=> 2-Oxoadipate. L-2-Aminoadipate + 2-Oxoglutarate <=> 2-Oxoadipate + L-Glutamate (R01939, EC 2.6.1.39). Catalysed by 2-aminoadipate transaminase: CNE_1c16640, CNE_1c25500, CNE_2c19060.
* 2-Oxoadipate <=> Glutaryl-CoA. 2-Oxoadipate + CoA + NAD+ <=> Glutaryl-CoA + CO2 + NADH + H+ (R01933, EC 1.2.1.-). Catalysed by dihydrolipoyl dehydrogenase: pdhL, odhL, pdhD; 2-oxoglutarate dehydrogenase E2 component (dihydrolipoamide succinyltransferase): sucB.
* Glutaryl-CoA <=> Crotonoyl-CoA. Glutaryl-CoA + Electron-transferring flavoprotein <=> Crotonoyl-CoA + Reduced electron-transferring flavoprotein + CO2 (R02488, EC 1.3.8.6). Catalysed by glutaryl-CoA dehydrogenase: mmgC8 (CNE_1c27180).
* Indole <=> L-Tryptophan. L-Serine + Indole <=> L-Tryptophan + H2O (R00674, EC 4.2.1.20). Catalysed by tryptophan synthase alpha chain: trpA; tryptophan synthase beta chain: trpB.
* L-Arginine <=> Agmatine. L-Arginine <=> Agmatine + CO2 (R00566, EC 4.1.1.19). Catalysed by arginine decarboxylase: ldcC (CNE_1c28790).
* Propanoyl-CoA <=> (S)-Methylmalonyl-CoA. ATP + Propanoyl-CoA + HCO3- <=> ADP + Orthophosphate + (S)-Methylmalonyl-CoA (R01859, EC 6.4.1.3). Catalysed by propionyl-CoA carboxylase alpha subunit: pycA (CNE_BB1p08970); acetyl-CoA/propionyl-CoA/long-chain acyl-CoA carboxylase, biotin carboxylase, biotin carboxyl carrier protein: bccA.
* Prephenate <=> 3-(4-Hydroxyphenyl)pyruvate. Prephenate + NAD+ <=> 3-(4-Hydroxyphenyl)pyruvate + CO2 + NADH + H+ (R01728, EC 1.3.1.12). Catalysed by prephenate dehydrogenase: tyrA (CNE_1c08060).
* Isocitrate <=> 2-Oxoglutarate. Isocitrate + NAD+ <=> 2-Oxoglutarate + CO2 + NADH + H+ (R00709, EC 1.1.1.41). Catalysed by isocitrate dehydrogenase (NAD+): leuB (CNE_2c09750).
* Isocitrate <=> Oxalosuccinate. Isocitrate + NADP+ <=> Oxalosuccinate + NADPH + H+ (R01899, EC 1.1.1.42). Catalysed by isocitrate dehydrogenase: icd (CNE_1c30120), icd (CNE_2c18920).
* Oxalosuccinate <=> 2-Oxoglutarate. Oxalosuccinate <=> 2-Oxoglutarate + CO2 (R00268, EC 1.1.1.42). Catalysed by isocitrate dehydrogenase: icd.
* (S)-Malate <=> Fumarate. (S)-Malate <=> Fumarate + H2O (R01082, EC 4.2.1.2). Catalysed by fumarate hydratase, class I: fumA (CNE_1c24130); fumarate hydratase, class II: fumC1 (CNE_2c00900), fumC2 (CNE_2c16030).
* D-Glucose 1-phosphate <=> alpha-D-Glucose 6-phosphate (R00959, EC 5.4.2.2). Catalysed by phosphomannomutase / phosphoglucomutase: manB.
* alpha-D-Glucose 6-phosphate <=> beta-D-Glucose 6-phosphate (R02739, EC 5.3.1.9). Catalysed by glucose-6-phosphate isomerase: pgi1 (CNE_1c03310), pgi3 (CNE_1c15270), pgi (CNE_2c15010).
* beta-D-Glucose 6-phosphate <=> D-Glucono-1,5-lactone 6-phosphate. beta-D-Glucose 6-phosphate + NADP+ <=> D-Glucono-1,5-lactone 6-phosphate + NADPH + H+ (R02736, EC 1.1.1.363, 1.1.1.49). Catalysed by glucose-6-phosphate 1-dehydrogenase: zwf (CNE_1c03290), zwf1 (CNE_2c15000), zwf2 (CNE_2c24760).
* D-Glucono-1,5-lactone 6-phosphate <=> 6-Phospho-D-gluconate. D-Glucono-1,5-lactone 6-phosphate + H2O <=> 6-Phospho-D-gluconate (R02035, EC 3.1.1.31). Catalysed by 6-phosphogluconolactonase: pgl (CNE_2c24750); 6-phosphogluconolactonase: CNE_BB1p05850.
* beta-D-Glucose 6-phosphate <=> D-Glucono-1,5-lactone 6-phosphate. beta-D-Glucose 6-phosphate + NAD+ <=> D-Glucono-1,5-lactone 6-phosphate + NADH + H+ (R10907, EC 1.1.1.363). Catalysed by glucose-6-phosphate 1-dehydrogenase: zwf, zwf1, zwf2.
* alpha-D-Glucose 6-phosphate <=> beta-D-Fructose 6-phosphate (R02740, EC 5.3.1.9). Catalysed by glucose-6-phosphate isomerase: pgi1, pgi3, pgi.
* alpha-D-Glucose 6-phosphate <=> D-Fructose 6-phosphate (R13199, EC 5.3.1.9). Catalysed by glucose-6-phosphate isomerase: pgi1, pgi3, pgi.
* D-Glucose 1-phosphate <=> D-Glucose 6-phosphate (R08639, EC 5.4.2.2). Catalysed by phosphomannomutase / phosphoglucomutase: manB.
* D-Glucose 6-phosphate <=> D-Glucose. ATP + D-Glucose <=> ADP + D-Glucose 6-phosphate (R00299, EC 2.7.1.2). Catalysed by glucokinase: glk (CNE_2c24740).
* D-Glucono-1,5-lactone <=> D-Gluconic acid. D-Glucono-1,5-lactone + H2O <=> D-Gluconic acid (R01519, EC 3.1.1.17). Catalysed by gluconolactonase: gnl (CNE_2c03890).
* D-Gluconic acid <=> 6-Phospho-D-gluconate. ATP + D-Gluconic acid <=> ADP + 6-Phospho-D-gluconate (R01737, EC 2.7.1.12). Catalysed by gluconokinase: gntK (CNE_1c11250).
* D-Glucose 6-phosphate <=> D-Fructose 6-phosphate (R00771, EC 5.3.1.9). Catalysed by glucose-6-phosphate isomerase: pgi1, pgi3, pgi.
* 1D-myo-Inositol 3-phosphate <=> myo-Inositol. 1D-myo-Inositol 3-phosphate + H2O <=> myo-Inositol + Orthophosphate (R01187, EC 3.1.3.25). Catalysed by myo-inositol-1(or 4)-monophosphatase: suhB (CNE_1c12190).
* Starch <=> D-Glucose 1-phosphate. Starch + Orthophosphate <=> Amylose + D-Glucose 1-phosphate (R02111, EC 2.4.1.1). Catalysed by glycogen phosphorylase: glgP (CNE_2c15630); 4-alpha-glucanotransferase: malQ (CNE_2c15610).
* Starch <=> Maltose + Dextrin. Starch <=> Dextrin + Maltose (R02112, EC 3.2.1.1). Catalysed by maltose alpha-D-glucosyltransferase / alpha-amylase: treS (CNE_2c15580).
* Maltodextrin <=> Maltose. Maltodextrin + H2O <=> Maltose (R11262, EC 3.2.1.1). Catalysed by maltose alpha-D-glucosyltransferase / alpha-amylase: treS.
* alpha,alpha-Trehalose <=> D-Glucose. alpha,alpha-Trehalose + H2O <=> 2 D-Glucose (R00010, EC 3.2.1.28). Catalysed by alpha,alpha-trehalase: treF (CNE_2c20510).
* L-Homoserine <=> O-Succinyl-L-homoserine. Succinyl-CoA + L-Homoserine <=> CoA + O-Succinyl-L-homoserine (R01777, EC 2.3.1.46). Catalysed by homoserine O-acetyltransferase/O-succinyltransferase: metX (CNE_1c02010).
* Succinate <=> Succinyl-CoA. ATP + Succinate + CoA <=> ADP + Orthophosphate + Succinyl-CoA (R00405, EC 6.2.1.5). Catalysed by succinyl-CoA synthetase alpha subunit: sucD1 (CNE_1c05700); succinyl-CoA synthetase beta subunit: sucC (CNE_1c05690).
* Succinate <=> Fumarate. Quinone + Succinate <=> Hydroquinone + Fumarate (R02164, EC 1.3.5.1). Catalysed by succinate dehydrogenase flavoprotein subunit: sdhA (CNE_1c25130); succinate dehydrogenase iron-sulfur subunit: sdhB (CNE_1c25120); succinate dehydrogenase cytochrome b subunit: sdhC (CNE_1c25150); succinate dehydrogenase membrane anchor subunit: sdhD (CNE_1c25140); succinate dehydrogenase flavoprotein subunit: CNE_BB1p00480; succinate dehydrogenase iron-sulfur subunit: frdB (CNE_BB1p00450); succinate dehydrogenase subunit C: CNE_BB1p00460; succinate dehydrogenase subunit D: CNE_BB1p00470.
* Succinate <=> Succinyl-CoA. Succinyl-CoA + Acetate <=> Acetyl-CoA + Succinate (R10343, EC 2.8.3.18). Catalysed by succinyl-CoA:acetate CoA-transferase: cat (CNE_1c13820).
* L-Threonine <=> Glycine. L-Threonine <=> Glycine + Acetaldehyde (R00751, EC 4.1.2.48). Catalysed by threonine aldolase: ltaE (CNE_1c26520).
* L-Threonine <=> 2-Oxobutanoate. L-Threonine <=> 2-Oxobutanoate + Ammonia (R00996, EC 4.3.1.19). Catalysed by threonine dehydratase: ilvA, tdcB1, tdcB2.
* beta-Citronellol <=> (R)-(+)-Citronellal. beta-Citronellol + NAD+ <=> (R)-(+)-Citronellal + NADH + H+ (R10125, EC 1.1.1.-). Catalysed by citronellol/citronellal dehydrogenase: fadH1 (CNE_1c26970).
* Penicillin <=> 6-Aminopenicillanate. Penicillin + H2O <=> Carboxylate + 6-Aminopenicillanate (R02170, EC 3.5.1.11). Catalysed by penicillin G amidase: quiP (CNE_1c18960), CNE_2c23980.
* Penicillin <=> Penicilloic acid. Penicillin + H2O <=> Penicilloic acid (R06363, EC 3.5.2.6). Catalysed by beta-lactamase class A: CNE_1c05790.
* Fe-coproporphyrin III <=> Coproporphyrin III. Fe-coproporphyrin III + 2 H+ <=> Coproporphyrin III + Fe2+ (R11329, EC 4.99.1.9). Catalysed by protoporphyrin/coproporphyrin ferrochelatase: hemH.
* Aminofructose 6-phosphate <=> Iminoerythrose 4-phosphate. Aminofructose 6-phosphate + D-Ribose 5-phosphate <=> Iminoerythrose 4-phosphate + Sedoheptulose 7-phosphate (R06590, EC 2.2.1.1). Catalysed by transketolase: tktA, cbbT, CNE_BB1p07970, CNE_BB1p07980.
* AMP <=> ADP. ATP + AMP <=> 2 ADP (R00127, EC 2.7.4.3). Catalysed by adenylate kinase: CNE_1c06300.
* IMP <=> 1-(5'-Phosphoribosyl)-5-formamido-4-imidazolecarboxamide. IMP + H2O <=> 1-(5'-Phosphoribosyl)-5-formamido-4-imidazolecarboxamide (R01127, EC 3.5.4.10). Catalysed by phosphoribosylaminoimidazolecarboxamide formyltransferase / IMP cyclohydrolase: purH (CNE_1c05230).
* IMP <=> Xanthosine 5'-phosphate. IMP + NAD+ + H2O <=> Xanthosine 5'-phosphate + NADH + H+ (R01130, EC 1.1.1.205). Catalysed by IMP dehydrogenase: guaB2 (CNE_1c19680).
* Xanthosine 5'-phosphate <=> Xanthine. Xanthosine 5'-phosphate + Diphosphate <=> Xanthine + 5-Phospho-alpha-D-ribose 1-diphosphate (R02142, EC 2.4.2.8). Catalysed by hypoxanthine phosphoribosyltransferase: hprT (CNE_1c31750).
* Xanthosine 5'-phosphate <=> Xanthosine. Xanthosine 5'-phosphate + H2O <=> Xanthosine + Orthophosphate (R02719, EC 3.1.3.5). Catalysed by 5'/3'-nucleotidase: surE (CNE_1c22860), CNE_2c05390.
* Xanthosine <=> Xanthine. Xanthosine + Orthophosphate <=> Xanthine + alpha-D-Ribose 1-phosphate (R02297, EC 2.4.2.1). Catalysed by purine/pyrimidine-nucleoside phosphorylase: CNE_1c30180.
* L-Asparagine <=> L-Aspartate. L-Asparagine + H2O <=> L-Aspartate + Ammonia (R00485, EC 3.5.1.1, 3.5.1.38). Catalysed by L-asparaginase: ansB1 (CNE_1c17600), ansB4 (CNE_1c21850); glutamin-(asparagin-)ase: ansB2; L-asparaginase / beta-aspartyl-peptidase: ansB3 (CNE_1c20340).
* Sulfate <=> Adenylyl sulfate. ATP + Sulfate <=> Diphosphate + Adenylyl sulfate (R00529, EC 2.7.7.4). Catalysed by bifunctional enzyme CysN/CysC: cysN (CNE_2c05710); sulfate adenylyltransferase subunit 1: cysN (CNE_1c29450); sulfate adenylyltransferase subunit 2: cysD (CNE_1c29460), cysD (CNE_2c05720).
* L-Asparagine <=> L-Aspartate. ATP + L-Aspartate + L-Glutamine + H2O <=> AMP + Diphosphate + L-Asparagine + L-Glutamate (R00578, EC 6.3.5.4). Catalysed by asparagine synthase (glutamine-hydrolysing): asnB (CNE_2c00230).
* N-Acetylornithine <=> L-Ornithine. N-Acetylornithine + H2O <=> Acetate + L-Ornithine (R00669, EC 3.5.1.16). Catalysed by acetylornithine deacetylase: argE (CNE_1c14800), argE1 (CNE_BB1p00680).
* (S)-Lactate <=> Pyruvate. (S)-Lactate + NAD+ <=> Pyruvate + NADH + H+ (R00703, EC 1.1.1.27). Catalysed by L-lactate dehydrogenase: ldh1 (CNE_1c06530), ldh2 (CNE_1c20740).
* Ethanol <=> Acetaldehyde. Ethanol + NADP+ <=> Acetaldehyde + NADPH + H+ (R00746, EC 1.1.1.2). Catalysed by alcohol dehydrogenase (NADP+): CNE_BB1p05630.
* Ethanol <=> Acetaldehyde. Ethanol + NAD+ <=> Acetaldehyde + NADH + H+ (R00754, EC 1.1.1.1). Catalysed by alcohol dehydrogenase: CNE_1c17820; S-(hydroxymethyl)glutathione dehydrogenase / alcohol dehydrogenase: flhA (CNE_1c00190), flhA2 (CNE_2c11700), flhA (CNE_BB1p12270); alcohol dehydrogenase, propanol-preferring: adhA (CNE_2c13630); alcohol dehydrogenase: mdh2 (CNE_2c13570); alcohol / (R,R)-butanediol / aldehyde dehydrogenase: adhA.
* 5-Phosphoribosylamine <=> 5-Phospho-alpha-D-ribose 1-diphosphate. 5-Phosphoribosylamine + Diphosphate + L-Glutamate <=> L-Glutamine + 5-Phospho-alpha-D-ribose 1-diphosphate + H2O (R01072, EC 2.4.2.14). Catalysed by amidophosphoribosyltransferase: purF (CNE_1c24890).
* L-Leucine <=> 4-Methyl-2-oxopentanoate. L-Leucine + H2O + NAD+ <=> 4-Methyl-2-oxopentanoate + Ammonia + NADH + H+ (R01088, EC 1.4.1.9). Catalysed by leucine dehydrogenase: ldh.
* L-Leucine <=> 4-Methyl-2-oxopentanoate. L-Leucine + 2-Oxoglutarate <=> 4-Methyl-2-oxopentanoate + L-Glutamate (R01090, EC 2.6.1.42). Catalysed by branched-chain amino acid aminotransferase: CNE_1c05870, ilvE.
* Butanoyl-CoA <=> Crotonoyl-CoA. Butanoyl-CoA + FAD <=> FADH2 + Crotonoyl-CoA (R01175, EC 1.3.8.1, 1.3.8.7). Catalysed by butyryl-CoA dehydrogenase: bcd1 (CNE_1c01630); acyl-CoA dehydrogenase: mmgC2 (CNE_1c10340), CNE_1c14970, mmgC4 (CNE_1c15030), abmD (CNE_1c23670), mmgC5 (CNE_1c24790), acdA3 (CNE_1c26980), mmgC4 (CNE_2c06350), CNE_2c06560, mmgC8 (CNE_2c13260), mmgC10 (CNE_2c17670), bbsG2 (CNE_2c17810), CNE_BB1p04100, acdA1 (CNE_BB1p04240), CNE_BB1p04750, bbsG (CNE_BB1p08620), mmgC3 (CNE_BB1p09750), CNE_BB1p11070, mmgC5 (CNE_BB1p11290).
* Phenyllactate <=> Phenylpyruvate. Phenyllactate + NAD+ <=> Phenylpyruvate + NADH + H+ (R01370, EC 1.1.1.237). Catalysed by hydroxycarboxylate dehydrogenase B: CNE_2c09100.
* Phenyllactate <=> Phenylpyruvate. Phenyllactate + NADP+ <=> Phenylpyruvate + NADPH + H+ (R01371, EC 1.1.1.237). Catalysed by hydroxycarboxylate dehydrogenase B: CNE_2c09100.
* beta-D-Glucose <=> beta-D-Glucose 6-phosphate. ATP + beta-D-Glucose <=> ADP + beta-D-Glucose 6-phosphate (R01600, EC 2.7.1.2). Catalysed by glucokinase: glk.
* Apo-[acyl-carrier protein] <=> Acyl-carrier protein. CoA + Apo-[acyl-carrier protein] <=> Adenosine 3',5'-bisphosphate + Acyl-carrier protein (R01625, EC 2.7.8.7). Catalysed by holo-[acyl-carrier protein] synthase: acpS (CNE_1c24350).
* alpha-D-Glucose <=> alpha-D-Glucose 6-phosphate. ATP + alpha-D-Glucose <=> ADP + alpha-D-Glucose 6-phosphate (R01786, EC 2.7.1.2). Catalysed by glucokinase: glk.
* (S)-3-Hydroxybutanoyl-CoA <=> Acetoacetyl-CoA. (S)-3-Hydroxybutanoyl-CoA + NAD+ <=> Acetoacetyl-CoA + NADH + H+ (R01975, EC 1.1.1.35). Catalysed by 3-hydroxyacyl-CoA dehydrogenase / enoyl-CoA hydratase / 3-hydroxybutyryl-CoA epimerase: fadJ2 (CNE_BB1p08610), fadJ3 (CNE_BB1p09250).
* N-Acetylornithine <=> N-Acetyl-L-glutamate 5-semialdehyde. N-Acetylornithine + 2-Oxoglutarate <=> N-Acetyl-L-glutamate 5-semialdehyde + L-Glutamate (R02283, EC 2.6.1.11). Catalysed by acetylornithine/N-succinyldiaminopimelate aminotransferase: argD (CNE_1c29790).
* (R,R)-Butane-2,3-diol <=> (R)-Acetoin. (R,R)-Butane-2,3-diol + NAD+ <=> (R)-Acetoin + NADH + H+ (R02946, EC 1.1.1.4). Catalysed by alcohol / (R,R)-butanediol / aldehyde dehydrogenase: adhA.
* (S)-3-Hydroxybutanoyl-CoA <=> Crotonoyl-CoA. (S)-3-Hydroxybutanoyl-CoA <=> Crotonoyl-CoA + H2O (R03026, EC 4.2.1.150, 4.2.1.17). Catalysed by enoyl-CoA hydratase: fadB2 (CNE_1c32440); short-chain-enoyl-CoA hydratase: CNE_1c17940, echA2 (CNE_2c21410), CNE_2c24410, CNE_BB1p09700; 3-hydroxyacyl-CoA dehydrogenase / enoyl-CoA hydratase / 3-hydroxybutyryl-CoA epimerase: fadJ2, fadJ3.
* (S)-2-Methylbutanoyl-CoA <=> 2-Methylbut-2-enoyl-CoA. (S)-2-Methylbutanoyl-CoA + Acceptor <=> 2-Methylbut-2-enoyl-CoA + Reduced acceptor (R03172, EC 1.3.8.1, 1.3.8.7). Catalysed by butyryl-CoA dehydrogenase: bcd1; acyl-CoA dehydrogenase: mmgC2, CNE_1c14970, mmgC4, abmD, mmgC5, acdA3, CNE_2c06560, mmgC8, mmgC10, bbsG2, CNE_BB1p04100, acdA1, CNE_BB1p04750, bbsG, mmgC3, CNE_BB1p11070.
* Links (S)-2-Methylbutanoyl-CoA and CoA. (S)-2-Methylbutanoyl-CoA + Enzyme N6-(dihydrolipoyl)lysine <=> CoA + [Dihydrolipoyllysine-residue (2-methylpropanoyl)transferase] S-(2-methylbutanoyl)dihydrolipoyllysine (R03174, EC 2.3.1.168). Catalysed by 2-oxoisovalerate dehydrogenase E2 component (dihydrolipoyl transacylase): bkdB (CNE_2c22130).
* (R)-3-(4-Hydroxyphenyl)lactate <=> 3-(4-Hydroxyphenyl)pyruvate. (R)-3-(4-Hydroxyphenyl)lactate + NAD+ <=> 3-(4-Hydroxyphenyl)pyruvate + NADH + H+ (R03337, EC 1.1.1.237). Catalysed by hydroxycarboxylate dehydrogenase B: CNE_2c09100.
* (R)-3-(4-Hydroxyphenyl)lactate <=> 3-(4-Hydroxyphenyl)pyruvate. (R)-3-(4-Hydroxyphenyl)lactate + NADP+ <=> 3-(4-Hydroxyphenyl)pyruvate + NADPH + H+ (R03339, EC 1.1.1.237). Catalysed by hydroxycarboxylate dehydrogenase B: CNE_2c09100.
* (S,S)-Butane-2,3-diol <=> (S)-Acetoin. (S,S)-Butane-2,3-diol + NAD+ <=> (S)-Acetoin + NADH + H+ (R03707, EC 1.1.1.76). Catalysed by meso-butanediol dehydrogenase / (S,S)-butanediol dehydrogenase / diacetyl reductase: fabG14.
* 5-Phosphoribosylamine <=> 5'-Phosphoribosylglycinamide. ATP + 5-Phosphoribosylamine + Glycine <=> ADP + Orthophosphate + 5'-Phosphoribosylglycinamide (R04144, EC 6.3.4.13). Catalysed by phosphoribosylamine---glycine ligase: purD (CNE_1c08630).
* 5'-Phosphoribosylglycinamide <=> 5'-Phosphoribosyl-N-formylglycinamide. 10-Formyltetrahydrofolate + 5'-Phosphoribosylglycinamide <=> Tetrahydrofolate + 5'-Phosphoribosyl-N-formylglycinamide (R04325, EC 2.1.2.2). Catalysed by phosphoribosylglycinamide formyltransferase 1: purN (CNE_1c29980).
* 5'-Phosphoribosyl-N-formylglycinamide <=> 2-(Formamido)-N1-(5'-phosphoribosyl)acetamidine. ATP + 5'-Phosphoribosyl-N-formylglycinamide + L-Glutamine + H2O <=> ADP + Orthophosphate + 2-(Formamido)-N1-(5'-phosphoribosyl)acetamidine + L-Glutamate (R04463, EC 6.3.5.3). Catalysed by phosphoribosylformylglycinamidine synthase: purL (CNE_1c15390).
* 2-(Formamido)-N1-(5'-phosphoribosyl)acetamidine <=> Aminoimidazole ribotide. ATP + 2-(Formamido)-N1-(5'-phosphoribosyl)acetamidine <=> ADP + Orthophosphate + Aminoimidazole ribotide (R04208, EC 6.3.3.1). Catalysed by phosphoribosylformylglycinamidine cyclo-ligase: purM (CNE_1c30330).
* Aminoimidazole ribotide <=> 5-Carboxyamino-1-(5-phospho-D-ribosyl)imidazole. ATP + Aminoimidazole ribotide + HCO3- <=> ADP + Orthophosphate + 5-Carboxyamino-1-(5-phospho-D-ribosyl)imidazole (R07404, EC 6.3.4.18). Catalysed by 5-(carboxyamino)imidazole ribonucleotide synthase: purK (CNE_1c05980).
* 5-Carboxyamino-1-(5-phospho-D-ribosyl)imidazole <=> 1-(5-Phospho-D-ribosyl)-5-amino-4-imidazolecarboxylate (R07405, EC 5.4.99.18). Catalysed by 5-(carboxyamino)imidazole ribonucleotide mutase: purE (CNE_1c05970).
* 1-(5-Phospho-D-ribosyl)-5-amino-4-imidazolecarboxylate <=> 1-(5'-Phosphoribosyl)-5-amino-4-(N-succinocarboxamide)-imidazole. ATP + 1-(5-Phospho-D-ribosyl)-5-amino-4-imidazolecarboxylate + L-Aspartate <=> ADP + Orthophosphate + 1-(5'-Phosphoribosyl)-5-amino-4-(N-succinocarboxamide)-imidazole (R04591, EC 6.3.2.6). Catalysed by phosphoribosylaminoimidazole-succinocarboxamide synthase: purC (CNE_1c05960).
* 1-(5'-Phosphoribosyl)-5-amino-4-(N-succinocarboxamide)-imidazole <=> 1-(5'-Phosphoribosyl)-5-amino-4-imidazolecarboxamide. 1-(5'-Phosphoribosyl)-5-amino-4-(N-succinocarboxamide)-imidazole <=> Fumarate + 1-(5'-Phosphoribosyl)-5-amino-4-imidazolecarboxamide (R04559, EC 4.3.2.2). Catalysed by adenylosuccinate lyase: purB (CNE_1c30810).
* 1-(5'-Phosphoribosyl)-5-amino-4-imidazolecarboxamide <=> 1-(5'-Phosphoribosyl)-5-formamido-4-imidazolecarboxamide. 10-Formyltetrahydrofolate + 1-(5'-Phosphoribosyl)-5-amino-4-imidazolecarboxamide <=> Tetrahydrofolate + 1-(5'-Phosphoribosyl)-5-formamido-4-imidazolecarboxamide (R04560, EC 2.1.2.3). Catalysed by phosphoribosylaminoimidazolecarboxamide formyltransferase / IMP cyclohydrolase: purH.
* 5'-Phosphoribosylglycinamide <=> 5'-Phosphoribosyl-N-formylglycinamide. Formate + ATP + 5'-Phosphoribosylglycinamide <=> ADP + Orthophosphate + 5'-Phosphoribosyl-N-formylglycinamide (R06974, EC 6.3.1.21). Catalysed by phosphoribosylglycinamide formyltransferase 2: purT (CNE_1c18740).
* (2S,3S)-3-Hydroxy-2-methylbutanoyl-CoA <=> 2-Methylacetoacetyl-CoA. (2S,3S)-3-Hydroxy-2-methylbutanoyl-CoA + NAD+ <=> 2-Methylacetoacetyl-CoA + NADH + H+ (R04203, EC 1.1.1.35). Catalysed by 3-hydroxyacyl-CoA dehydrogenase / enoyl-CoA hydratase / 3-hydroxybutyryl-CoA epimerase: fadJ2, fadJ3.
* (2S,3S)-3-Hydroxy-2-methylbutanoyl-CoA <=> 2-Methylbut-2-enoyl-CoA. (2S,3S)-3-Hydroxy-2-methylbutanoyl-CoA <=> 2-Methylbut-2-enoyl-CoA + H2O (R04204, EC 4.2.1.17). Catalysed by enoyl-CoA hydratase: fadB2; 3-hydroxyacyl-CoA dehydrogenase / enoyl-CoA hydratase / 3-hydroxybutyryl-CoA epimerase: fadJ2, fadJ3.
* 2-Octaprenyl-6-methoxy-1,4-benzoquinone <=> 2-Octaprenyl-3-methyl-6-methoxy-1,4-benzoquinone. 2-Octaprenyl-6-methoxy-1,4-benzoquinone + S-Adenosyl-L-methionine <=> 2-Octaprenyl-3-methyl-6-methoxy-1,4-benzoquinone + S-Adenosyl-L-homocysteine (R04990). Catalysed by demethylmenaquinone methyltransferase / 2-methoxy-6-polyprenyl-1,4-benzoquinol methylase: ubiE.
* Ethanol <=> Acetaldehyde. Ethanol + 2 Ferricytochrome c <=> 2 Ferrocytochrome c + Acetaldehyde + 2 H+ (R05198, EC 1.1.2.8). Catalysed by alcohol dehydrogenase (cytochrome c): exaA (CNE_1c16910), quiA (CNE_2c10080).
* 2-Octaprenyl-3-methyl-5-hydroxy-6-methoxy-1,4-benzoquinone <=> Ubiquinone-8. 2-Octaprenyl-3-methyl-5-hydroxy-6-methoxy-1,4-benzoquinone + S-Adenosyl-L-methionine <=> Ubiquinone-8 + S-Adenosyl-L-homocysteine (R05614, EC 2.1.1.64). Catalysed by 2-polyprenyl-6-hydroxyphenyl methylase / 3-demethylubiquinone-9 3-methyltransferase: ubiG1.
* Diplopterol <=> Squalene. Squalene + H2O <=> Diplopterol (R07323, EC 4.2.1.129). Catalysed by squalene-hopene/tetraprenyl-beta-curcumene cyclase: shc (CNE_2c21850).
* meso-2,3-Butanediol <=> (R)-Acetoin. meso-2,3-Butanediol + NAD+ <=> (R)-Acetoin + NADH + H+ (R10505, EC 1.1.1.-). Catalysed by meso-butanediol dehydrogenase / (S,S)-butanediol dehydrogenase / diacetyl reductase: fabG14.
* Very-long-chain acyl-CoA <=> Very-long-chain alpha-carboxyacyl-CoA. ATP + Very-long-chain acyl-CoA + HCO3- <=> ADP + Orthophosphate + Very-long-chain alpha-carboxyacyl-CoA (R13256, EC 6.4.1.-). Catalysed by acetyl-CoA/propionyl-CoA/long-chain acyl-CoA carboxylase, biotin carboxylase, biotin carboxyl carrier protein: bccA.
* Dihydro-heme d1 <=> Heme d1. Dihydro-heme d1 + Acceptor <=> Heme d1 + Reduced acceptor (R12698). Catalysed by dihydro-heme d1 dehydrogenase: nirS2 (CNE_2c22520).
* UDP-glucose <=> D-Glucose 1-phosphate. UTP + D-Glucose 1-phosphate <=> Diphosphate + UDP-glucose (R00289, EC 2.7.7.9). Catalysed by UTP--glucose-1-phosphate uridylyltransferase: gtaB (CNE_1c26490), gtaB (CNE_2c13890).
* D-Fructose <=> D-Fructose 6-phosphate. ATP + D-Fructose <=> ADP + D-Fructose 6-phosphate (R00760, EC 2.7.1.4). Catalysed by fructokinase: frcK (CNE_2c15020).
* UDP-glucose <=> alpha,alpha'-Trehalose 6-phosphate. UDP-glucose + alpha-D-Glucose 6-phosphate <=> UDP + alpha,alpha'-Trehalose 6-phosphate (R02737, EC 2.4.1.15). Catalysed by trehalose 6-phosphate synthase: otsA (CNE_1c04510).
* alpha,alpha'-Trehalose 6-phosphate <=> alpha,alpha-Trehalose. alpha,alpha'-Trehalose 6-phosphate + H2O <=> alpha,alpha-Trehalose + Orthophosphate (R02778, EC 3.1.3.12). Catalysed by trehalose 6-phosphate phosphatase: otsB (CNE_1c04490).
* (S)-3-Methyl-2-oxopentanoic acid + Enzyme N6-(lipoyl)lysine <=> [Dihydrolipoyllysine-residue (2-methylpropanoyl)transferase] S-(2-methylbutanoyl)dihydrolipoyllysine + CO2 (R04225, EC 1.2.4.4). Catalysed by 2-oxoisovalerate dehydrogenase E1 component subunit alpha: bkdA1 (CNE_2c22110); 2-oxoisovalerate dehydrogenase E1 component subunit beta: bkdA2 (CNE_2c22120).
* Prephytoene diphosphate <=> all-trans-Phytoene + Diphosphate (R07270, EC 2.5.1.32). Catalysed by 15-cis-phytoene synthase: crtB.
* Enzyme N6-(dihydrolipoyl)lysine + NAD+ <=> Enzyme N6-(lipoyl)lysine + NADH + H+ (R07618, EC 1.8.1.4). Catalysed by dihydrolipoyl dehydrogenase: pdhL, odhL, pdhD.

## Other genes on the map
* plsX (CNE_1c24540): phosphate acyltransferase PlsX [K03621; EC 2.3.1.274]
* CNE_2c22930: lipid carrier protein [K24843]
* CNE_BB1p07290: hypothetical protein [K24843]

Name of this pathway: Biosynthesis of secondary metabolites - Cupriavidus necator N-1
KEGG pathway cnc01110

## Modules complete in this genome
* Valine/isoleucine biosynthesis, pyruvate => valine / 2-oxobutanoate => isoleucine (M00019)
* Cysteine biosynthesis, serine => cysteine (M00021)
* Shikimate pathway, phosphoenolpyruvate + erythrose-4P => chorismate (M00022)
* Tryptophan biosynthesis, chorismate => tryptophan (M00023)
* Phenylalanine biosynthesis, chorismate => phenylpyruvate => phenylalanine (M00024)
* Histidine biosynthesis, PRPP => histidine (M00026)
* Glyoxylate cycle (M00012)
* Pantothenate biosynthesis, valine/L-aspartate => pantothenate (M00119)
* Threonine biosynthesis, aspartate => homoserine => threonine (M00018)
* Heme biosynthesis, plants and bacteria, glutamate => heme (M00121)
* Leucine biosynthesis, 2-oxoisovalerate => 2-oxoisocaproate (M00432)
* dTDP-L-Rha biosynthesis, Glc-1P => dTDP-L-Rha (M00793)
* Ubiquinone biosynthesis, O2-independent, prokaryotes, chorismate (+ polyprenyl-PP) => ubiquinol (M00989)
* Ornithine-ammonia cycle (M00978)
